AGORA2 Escherichia coli 99 1753: Vitamin B2 metabolism
Organism: Escherichia coli 99 1753
15 reactions and 20 genes.

1. 3,4-Dihydroxy-2-butanone-4-phosphate synthase (DB4PS), EC 4.1.99.12
   D-ribulose 5-phosphate(2-) => 3,4-dihydroxy-2-butanone 4-phosphate + Formate + H+  (cytosol)
   Genes: 1005440.3.3727_6.peg
   MetaNetX MNXR26412

2. riboflavin synthase (RBFSa), EC 2.5.1.9
   4-(1-D-Ribitylamino)-5-aminouracil + 3,4-dihydroxy-2-butanone 4-phosphate => 6,7-Dimethyl-8-(1-D-ribityl)lumazine + 2 H2O + phosphate  (cytosol)
   Genes: 1005440.3.590_8.peg
   MetaNetX MNXR82301

3. riboflavin synthase (RBFSb), EC 2.5.1.9
   2 6,7-Dimethyl-8-(1-D-ribityl)lumazine => 4-(1-D-Ribitylamino)-5-aminouracil + Riboflavin  (cytosol)
   Genes: 1005440.3.2201_10.peg
   MetaNetX MNXR84099

4. Riboflavin Kinase (RBFK), EC 2.7.1.26
   ATP + Riboflavin => ADP + FMN + H+  (cytosol)
   Genes: 1005440.3.138_19_17.peg
   KEGG R00549; MetaNetX MNXR103429

5. Acid Phosphatase (FMN) (ACP1_FMN_), EC 3.1.3.2
   FMN + H2O => phosphate + Riboflavin  (cytosol)
   Genes: WP_000985542.1 or WP_000114286.1
   MetaNetX MNXR68280

6. FMN Adenylyltransferase (FMNAT), EC 2.7.7.2
   ATP + FMN + H+ => FAD + Diphosphate  (cytosol)
   Genes: 1005440.3.138_19_17.peg
   Rhea 17240; KEGG R00161; MetaNetX MNXR95501

7. FMN reductase (FMNRx), EC 1.5.1.29
   FMN + H+ + NADH => Reduced FMN + NAD+  (cytosol)
   Genes: BB95_RS18010 or WP_001028088.1
   MetaNetX MNXR69003

8. diaminohydroxyphosphoribosylaminopryrimidine deaminase (25drapp) (DHPPDA2), EC 3.5.4.26
   2,5-Diamino-6-(ribosylamino)-4-(3H)-pyrimidinone 5-phosphate + H2O + H+ => 5-Amino-6-(5-phosphoribosylamino)uracil + Ammonium  (cytosol)
   Genes: 1005440.3.589_2_5.peg

9. 5-amino-6-(5-phosphoribosylamino)uracil reductase (APRAUR), EC 1.1.1.193
   5-Amino-6-(5-phosphoribosylamino)uracil + H+ + NADPH => 5-Amino-6-(5-phosphoribitylamino)uracil + NADP+  (cytosol)
   Genes: 1005440.3.589_2_5.peg
   MetaNetX MNXR745

10. pyrimidine phosphatase (PMDPHT), EC 3.1.3.-
   5-Amino-6-(5-phosphoribitylamino)uracil + H2O => 4-(1-D-Ribitylamino)-5-aminouracil + phosphate  (cytosol)
   Genes: WP_001302045.1
   MetaNetX MNXR4352

11. Ferroxidase (FERO), EC 1.16.3.1
   4 Fe2+ + 4 H+ + O2 => 4 Fe3+ + 2 H2O  (cytosol)
   Genes: BB95_RS18610
   MetaNetX MNXR2250

12. GTP cyclohydrolase II (GTPCII), EC 3.5.4.25
   GTP + 3 H2O => 2,5-Diamino-6-hydroxy-4-(5-phosphoribosylamino)-pyrimidine + Formate + 2 H+ + Diphosphate  (cytosol)
   Genes: 1005440.3.1807.peg
   MetaNetX MNXR2835

13. diaminohydroxyphosphoribosylaminopyrimidine deaminase (DHPPDA), EC 3.5.4.26
   2,5-Diamino-6-hydroxy-4-(5-phosphoribosylamino)-pyrimidine + H2O + H+ => 5-Amino-6-(5-phosphoribosylamino)uracil + Ammonium  (cytosol)
   Genes: (BB95_RS20745 and BB95_RS20745) or (BB95_RS07105 or WP_000012247.1)
   MetaNetX MNXR82287

14. GTP diphosphokinase (GTPDPK), EC 2.7.6.5
   ATP + GTP => AMP + Guanosine 3-diphosphate 5-triphosphate + H+  (cytosol)
   Genes: BB95_RS07590 or BB95_RS03685 or WP_000226815.1
   MetaNetX MNXR69192

15. 5-Nucleotidase (dTMP) (NTD5_a), EC 3.1.3.35, 3.1.3.5, 3.1.3.89
   H2O + NMN => phosphate + N-Ribosylnicotinamide  (cytosol)
   Genes: BB95_RS20415 or BB95_RS01500
   MetaNetX MNXR15016